Phenylalanine metabolism in Streptococcus agalactiae LMG 15095
Subsystem of AGORA2 Streptococcus agalactiae LMG 15095, a genome-scale metabolic model of Streptococcus agalactiae LMG 15095, version 2.01. It holds 12 reactions and 16 genes.

1. 3-deoxy-D-arabino-heptulosonate 7-phosphate synthetase (DDPA), EC 4.1.2.15
   D-Erythrose 4-phosphate + Water + Phosphoenolpyruvate => 2-Dehydro-3-deoxy-D-arabino-heptonate 7-phosphate + hydrogenphosphate  (cytosol)
   Genes: unknown gene and SAG0091_RS111615 and unknown gene

2. 3-dehydroquinate synthase (DHQS), EC 4.2.3.4
   2-Dehydro-3-deoxy-D-arabino-heptonate 7-phosphate => 3-Dehydroquinate + hydrogenphosphate  (cytosol)
   Genes: WP_001195728.1 or SAG0091_RS110970

3. 3-dehydroquinate dehydratase, irreversible (DHQTi), EC 4.2.1.10
   3-Dehydroquinate => 3-Dehydroshikimate + Water  (cytosol)
   Genes: SAG0091_RS110975 or WP_000589158.1

4. shikimate dehydrogenase (SHK3Dr), EC 1.1.1.25
   3-Dehydroshikimate + proton + Nicotinamide adenine dinucleotide phosphate - reduced <=> Nicotinamide adenine dinucleotide phosphate + Shikimate  (cytosol)
   Genes: SAG0091_RS111585 or WP_001086868.1

5. shikimate kinase (SHKK), EC 2.7.1.71
   ATP + Shikimate => ADP + proton + Shikimate 5-phosphate  (cytosol)
   Genes: 1154824.3.1178_1.peg

6. 3-phosphoshikimate 1-carboxyvinyltransferase (PSCVT), EC 2.5.1.19
   Phosphoenolpyruvate + Shikimate 5-phosphate <=> 5-O-(1-Carboxyvinyl)-3-phosphoshikimate + hydrogenphosphate  (cytosol)
   Genes: 1154824.3.1179_6.peg

7. chorismate synthase (CHORS), EC 4.2.3.5
   5-O-(1-Carboxyvinyl)-3-phosphoshikimate => chorismate + hydrogenphosphate  (cytosol)
   Genes: 1154824.3.1864.peg

8. chorismate mutase (CHORM), EC 5.4.99.5
   chorismate => Prephenate  (cytosol)
   Genes: 1154824.3.1259_10.peg

9. L-arogenate:2-oxoglutarate aminotransferase (LARGNAT), EC 2.6.1.57
   L-Arogenate + Oxaloacetate <=> L-aspartate + Prephenate  (cytosol)
   Genes: 1154824.3.1273_21.peg or 1154824.3.1347_18.peg

10. 3,4-Dihydroxy-L-phenylalanine:2-oxoglutarate aminotransferase (DHPHEOGAT)
   2 L-dopa + 2 2-Oxoglutarate <=> 2 3-(4-hydroxyphenyl)pyruvate + 2 L-glutamate + O2  (cytosol)
   Genes: WP_000587955.1

11. Phenylalanine Transaminase (PHETA1), EC 2.6.1.1, 2.6.1.42, 2.6.1.5, 2.6.1.57, 2.6.1.58, 2.6.1.9
   2-Oxoglutarate + L-phenylalanine <=> L-glutamate + keto-phenylpyruvate  (cytosol)
   Genes: 1154824.3.1273_21.peg or 1154824.3.1347_18.peg

12. L-Phenylalanine Carboxy-Lyase (PHYCBOXL), EC 4.1.1.28, 4.1.1.53
   proton + L-phenylalanine => Carbon dioxide + 2-phenylethanamine  (cytosol)
   Genes: SAG0091_RS117900 or WP_000019275.1